pyrimidine deoxyribonucleotides de novo biosynthesis IV in Stanieria cyanosphaera
Subsystem of Stanieria-Cyanosphaera (paromita98/RECONSTRUCTION-OF-GENOME-SCALE-METABOLIC-MODEL), a genome-scale metabolic model of Stanieria cyanosphaera. It holds 20 reactions and 10 genes.

1. ATP phosphohydrolase (protein-secreting) (rxn00062_c0), EC 7.1.2.2, 3.6.3.14
   H2O + ATP => Phosphate + H+ + ADP  (cytosol)
   Genes: NC_019748_1_3659313_3657898 or NC_019748_1_125897_126688 or NC_019748_1_1510706_1512169 or NC_019748_1_2039698_2038235 or NC_019748_1_2437356_2436187 or NC_019748_1_357924_359420 or NC_019748_1_871704_873170

2. ATP:2'-deoxy-5-hydroxymethylcytidine-5'-diphosphate phosphotransferase (rxn00107_c0), EC 2.7.4.6
   ATP + 2'-Deoxy-5-hydroxymethylcytidine-5'-diphosphate <=> ADP + 2'-Deoxy-5-hydroxymethylcytidine-5'-triphosphate  (cytosol)

3. ATP:UDP phosphotransferase (rxn00117_c0), EC 2.7.4.6
   ATP + UDP <=> ADP + UTP  (cytosol)

4. ATP:GDP phosphotransferase (rxn00237_c0), EC 2.7.4.6
   ATP + GDP <=> ADP + GTP  (cytosol)

5. ATP:nucleoside-diphosphate phosphotransferase (rxn00238_c0), EC 2.7.4.6
   ATP + NDP <=> ADP + NTP  (cytosol)

6. ATP:CDP phosphotransferase (rxn00409_c0), EC 2.7.4.6
   ATP + CDP <=> ADP + CTP  (cytosol)

7. ATP:IDP phosphotransferase (rxn00515_c0), EC 2.7.4.6
   ATP + IDP <=> ADP + ITP  (cytosol)

8. ATP:dTMP phosphotransferase (rxn01513_c0), EC 2.7.4.12, 2.7.4.13, 2.7.4.9
   H+ + ATP + dTMP <=> ADP + dTDP  (cytosol)
   Genes: NC_019748_1_4152426_4151839

9. ATP:dTDP phosphotransferase (rxn01512_c0), EC 2.7.4.6
   ATP + dTDP <=> ADP + TTP  (cytosol)

10. ATP:dUMP phosphotransferase (rxn01517_c0), EC 2.7.4.12, 2.7.4.13, 2.7.4.9
   H+ + ATP + dUMP <=> ADP + dUDP  (cytosol)
   Genes: NC_019748_1_4152426_4151839

11. ATP:dUDP phosphotransferase (rxn01678_c0), EC 2.7.4.6
   ATP + dUDP <=> ADP + dUTP  (cytosol)

12. ATP:dIDP phosphotransferase (rxn02517_c0), EC 2.7.4.6
   ATP + dIDP <=> ADP + dITP  (cytosol)

13. ATP:dADP phosphotransferase (rxn00839_c0), EC 2.7.4.6
   ATP + dADP <=> ADP + dATP  (cytosol)

14. ATP:dGDP phosphotransferase (rxn01353_c0), EC 2.7.4.6
   ATP + dGDP <=> ADP + dGTP  (cytosol)

15. ATP:dCDP phosphotransferase (rxn01673_c0), EC 2.7.4.6
   ATP + dCDP <=> ADP + dCTP  (cytosol)

16. 2'-Deoxyadenosine 5'-diphosphate:oxidized-thioredoxin 2'-oxidoreductase (rxn05231_c0), EC 1.17.4.1
   ADP + trdrd => H2O + dADP + trdox  (cytosol)
   Genes: NC_019748_1_3769326_3771527 and NC_019748_1_3772495_3773493

17. 2'-Deoxyribonucleoside diphosphate:oxidized-thioredoxin 2'-oxidoreductase (rxn06641_c0), EC 1.17.4.1
   H2O + trdox + 2'-Deoxyribonucleoside diphosphate <=> trdrd + Ribonucleoside diphosphate  (cytosol)
   Genes: NC_019748_1_3769326_3771527 and NC_019748_1_3772495_3773493

18. 2'-Deoxyguanosine 5'-diphosphate:oxidized-thioredoxin 2'-oxidoreductase (rxn05233_c0), EC 1.17.4.1
   GDP + trdrd => H2O + dGDP + trdox  (cytosol)
   Genes: NC_019748_1_3769326_3771527 and NC_019748_1_3772495_3773493

19. 2'-Deoxyuridine 5'-diphosphate:oxidized-thioredoxin 2'-oxidoreductase (rxn06075_c0), EC 1.17.4.1
   UDP + trdrd => H2O + dUDP + trdox  (cytosol)
   Genes: NC_019748_1_3769326_3771527 and NC_019748_1_3772495_3773493

20. 2'-Deoxycytidine diphosphate:oxidized-thioredoxin 2'-oxidoreductase (rxn06076_c0), EC 1.17.4.1
   CDP + trdrd => H2O + dCDP + trdox  (cytosol)
   Genes: NC_019748_1_3769326_3771527 and NC_019748_1_3772495_3773493